Path2Models BMID000000141847: Synthesis and degradation of ketone bodies
Organism: Listeria monocytogenes serotype 4b (strain CLIP80459)
3 reactions and 2 genes.
The model assigns no subsystems; reactions are grouped by the KEGG pathway of their KEGG reaction, so a group may be only a fragment of its pathway. Arrows are two-way because the pipeline did not curate directions.

1. Acetyl-CoA:acetyl-CoA C-acetyltransferase (MNXR341_i), EC 2.3.1.16, 2.3.1.9
   CoA + acetoacetyl-CoA(4-) <-> 2 acetyl-CoA(4-)  (intracellular)
   Genes: Lm4b_01423

2. acetyl-CoA:acetoacetyl-CoA C-acetyltransferase (thioester-hydrolysing, carboxymethyl-forming) (MNXR2982_i), EC 2.3.3.10, 4.1.3.5
   H(+) + CoA + (3S)-3-hydroxy-3-methylglutaryl-CoA(5-) <-> acetoacetyl-CoA(4-) + H2O + acetyl-CoA(4-)  (intracellular)
   Genes: Lm4b_01424

3. (S)-3-hydroxy-3-methylglutaryl-CoA acetoacetate-lyase (acetyl-CoA-forming) (MNXR2984_i), EC 4.1.3.4
   acetoacetate + acetyl-CoA(4-) <-> (3S)-3-hydroxy-3-methylglutaryl-CoA(5-)  (intracellular)